SRR9220223.asm1 (Gibbons-Lab/2021_microbiome_course_data): Nucleotides and nucleic acids
Organism: an organism or community that the file does not name
5 reactions and 5 genes.
The model file names no subsystems; reactions are grouped by the subsystem or pathway that their identifiers have in BiGG, VMH, KEGG or MetaCyc, so a group may be only a fragment of its pathway.

1. 3  nucleotidase  guanosine 3  phosphate (3NUCLE4), EC 3.1.3.6
   Guanosine 3 phosphate + H2O ⇌ Guanosine + Phosphate  (cytosol)
   Genes: k141_27_17
   Rhea 27862, 27863; KEGG R02148; MetaNetX MNXR94936

2. Deoxycytidine kinase (ADADir), EC 2.7.1.145, 2.7.1.213, 2.7.1.74
   ATP + Deoxycytidine → ADP + DCMP + H+  (cytosol)
   Genes: k141_234_25
   Rhea 46040, 46041; KEGG R01666; MetaNetX MNXR95433

3. Phosphoribosylformylglycinamidine synthase (PRFGS_1), EC 6.3.5.3
   ATP + N2-Formyl-N1-(5-phospho-D-ribosyl)glycinamide + L-Glutamine + H2O → ADP + 2-(Formamido)-N1-(5-phospho-D-ribosyl)acetamidine + L-Glutamate + 2 H+ + Phosphate  (cytosol)
   Genes: k141_307_38
   Rhea 17129, 17130; MetaNetX MNXR138721

4. Phosphoribosylaminoimidazole synthetase (PRAIS_1), EC 6.3.3.1
   ATP + 2-(Formamido)-N1-(5-phospho-D-ribosyl)acetamidine → ADP + 5-amino-1-(5-phospho-D-ribosyl)imidazole + H+ + Phosphate  (cytosol)
   Genes: k141_151_42
   Rhea 23032, 23033; MetaNetX MNXR138720

5. Uricase (URIC), EC 1.7.3.3
   2 H2O + O2 + Urate → Allantoin + CO2 + Hydrogen peroxide  (cytosol)
   Genes: k141_172_6
   Rhea 30651, 30652; MetaNetX MNXR105159

Genes: k141_27_17, k141_234_25, k141_151_42, k141_307_38, k141_172_6